task4_part1 (Omid-SH/COBRA-toolbox), a genome-scale metabolic model of an organism or community that the file does not name: subsystems with one or two reactions
The model file names no subsystems; reactions are grouped by the subsystem or pathway that their identifiers have in BiGG, VMH, KEGG or MetaCyc, so a group may be only a fragment of its pathway.

1. Aconitate isomerase (spontaneous), EC 5.3.3.7
   acon-T <-> acon-C  (cytosol)
2. Trans-aconitate methyltransferase, EC 2.1.1.144
   S-Adenosyl-L-methionine + acon-T -> E-3-carboxy-2-pentenedioate 6-methyl ester + S-Adenosyl-L-homocysteine  (cytosol)
Subsystem: Alternate Carbon

1. ATP maintenance requirement, EC 3.6.1.15, 3.6.1.3, 3.6.1.5
   ATP C10H12N5O13P3 + H2O -> ADP C10H12N5O10P2 + H+ + Phosphate  (cytosol)
2. Nucleoside-triphosphatase (ATP), EC 3.6.1.15, 3.6.1.3, 3.6.1.5
   ATP C10H12N5O13P3 + H2O -> ADP C10H12N5O10P2 + H+ + Phosphate  (cytosol)
Subsystem: Biomass and maintenance functions

1. Betaine-aldehyde dehydrogenase, EC 1.2.1.8
   Betaine aldehyde + H2O + NAD+ -> Glycine betaine + 2 H+ + NADH  (cytosol)
Subsystem: Glycine, serine and threonine metabolism

1. Betaine-aldehyde dehydrogenase, EC 1.2.1.8
   Betaine aldehyde + H2O + NADP+ -> Glycine betaine + 2 H+ + NADPH  (cytosol)
Subsystem: Alternate Carbon and Nitrogen source, Amines and Polyamines Metabolism

1. Catalase, EC 1.11.1.21, 1.11.1.6
   2 Hydrogen peroxide -> 2 H2O + O2  (cytosol)
2. Superoxide dismutase, EC 1.15.1.1
   2 H+ + 2 Superoxide anion -> Hydrogen peroxide + O2  (cytosol)
Subsystem: ROS Detoxification

1. Cyanide sulfurtransferase, EC 2.8.1.1
   Hydrogen cyanide + Thiosulfate -> Sulfite + Thiocyanate + H+  (cytosol) Closed in the default model.
Subsystem: Sulfite metabolism

1. HCO3 equilibration reaction, EC 4.2.1.1
   CO2 + H2O <-> H+ + Bicarbonate  (cytosol)
Subsystem: Butanoate metabolism

1. HDCOAI
   Hexadecenoyl-CoA (n-C16:1CoA) -> Trans-Hexadec-2-enoyl-CoA  (cytosol)
Subsystem: Fatty acid oxidation

1. ICHORSi
   Chorismate -> Isochorismate  (cytosol)
Subsystem: Ubiquinone and other terpenoid-quinone biosynthesis

1. MICITD
   Cis-2-Methylaconitate + H2O -> Methylisocitrate  (cytosol)
Subsystem: Propanoate metabolism

1. PPK2r_f
   ATP C10H12N5O13P3 + Diphosphate <-> ADP C10H12N5O10P2 + Inorganic triphosphate  (cytosol)
2. PPKr_f
   ATP C10H12N5O13P3 + Phosphate <-> ADP C10H12N5O10P2 + Diphosphate  (cytosol)
Subsystem: Respiration

1. PRASCS
   5-amino-1-(5-phospho-D-ribosyl)imidazole-4-carboxylate + asp-L + ATP C10H12N5O13P3 -> (S)-2-[5-Amino-1-(5-phospho-D-ribosyl)imidazole-4-carboxamido]succinate + ADP C10H12N5O10P2 + H+ + Phosphate  (cytosol)
Subsystem: Purine synthesis

1. Selenophosphate synthase, EC 2.7.9.3
   Selenide + ATP C10H12N5O13P3 + H2O -> AMP C10H12N5O7P + Phosphate + Selenophosphate  (cytosol)
Subsystem: Selenoamino acid metabolism

1. SULRi
   5 H+ + 3 NADPH + Sulfite -> 3 H2O + Hydrogen sulfide + 3 NADP+  (cytosol)
Subsystem: Sulfur metabolism

1. Hydrogen peroxide reductase (thioredoxin), EC 1.11.1.15, 1.11.1.16
   Hydrogen peroxide + Reduced thioredoxin -> 2 H2O + Oxidized thioredoxin  (cytosol)
Subsystem: Cofactor and Prosthetic Group Metabolism

1. THRA2i
   athr-L -> Acetaldehyde + Glycine  (cytosol)
2. THRAi
   thr-L -> Acetaldehyde + Glycine  (cytosol)
Subsystem: Glycine, serine, alanine, and threonine metabolism

1. Uricase, EC 1.7.3.3
   Urate C5H4N4O3 + 2 H2O + O2 -> Allantoin + CO2 + Hydrogen peroxide  (cytosol)
Subsystem: Nucleotides and nucleic acids